Microbial metabolism in diverse environments - Brucella abortus 2308 (part 1 of 2)
KEGG pathway bmf01120
Organism: Brucella abortus 2308 (Prokaryotes > Bacteria > Alphaproteobacteria > Brucella)
The steps and any description are KEGG's general ones. This genome's genes are matched to them by orthology.
Class: Pathway map

Pentose phosphate pathway, oxidative phase, glucose-6P => ribulose-5P (module M00006, complete in this genome):
1. beta-D-Glucose 6-phosphate <=> D-Glucono-1,5-lactone 6-phosphate. beta-D-Glucose 6-phosphate + NADP+ <=> D-Glucono-1,5-lactone 6-phosphate + NADPH + H+ (R02736, EC 1.1.1.363, 1.1.1.49). Catalysed by glucose-6-phosphate 1-dehydrogenase: BAB2_0460. Alternatively: beta-D-Glucose 6-phosphate + NAD+ <=> D-Glucono-1,5-lactone 6-phosphate + NADH + H+ (R10907, EC 1.1.1.363). Catalysed by glucose-6-phosphate 1-dehydrogenase: BAB2_0460.
2. D-Glucono-1,5-lactone 6-phosphate <=> 6-Phospho-D-gluconate. D-Glucono-1,5-lactone 6-phosphate + H2O <=> 6-Phospho-D-gluconate (R02035, EC 3.1.1.31). Catalysed by 6-phosphogluconolactonase: pgl (BAB2_0459).
3. 6-Phospho-D-gluconate <=> D-Ribulose 5-phosphate. 6-Phospho-D-gluconate + NADP+ <=> D-Ribulose 5-phosphate + CO2 + NADPH + H+ (R01528, EC 1.1.1.44). Catalysed by 6-phosphogluconate dehydrogenase: gnd (BAB2_0109). Alternatively: 6-Phospho-D-gluconate + NAD+ <=> D-Ribulose 5-phosphate + CO2 + NADH + H+ (R10221, EC 1.1.1.343). Catalysed by 6-phosphogluconate dehydrogenase: gnd.

Denitrification, nitrate => nitrogen (module M00529, complete in this genome):
1. Nitrate <=> Nitrite. Nitrite + Acceptor + H2O <=> Nitrate + Reduced acceptor (R00798, EC 1.7.99.-). Catalysed by nitrate reductase / nitrite oxidoreductase, alpha subunit: narG (BAB2_0904); nitrate reductase / nitrite oxidoreductase, beta subunit: narH (BAB2_0905); nitrate reductase gamma subunit: BAB2_0907.
2. Nitrite <=> Nitric oxide. Nitric oxide + H2O + Ferricytochrome c <=> Nitrite + Ferrocytochrome c + H+ (R00783, EC 1.7.2.1). Catalysed by nitrite reductase (NO-forming): BAB2_0943. Alternatively: Nitric oxide + H2O + Oxidized azurin <=> Nitrite + Reduced azurin + H+ (R00785, EC 1.7.2.1). Catalysed by nitrite reductase (NO-forming): BAB2_0943.
3. Nitric oxide <=> Nitrous oxide. 2 Nitric oxide + 2 Ferrocytochrome c + 2 H+ <=> Nitrous oxide + 2 Ferricytochrome c + H2O (R00294, EC 1.7.2.5). Catalysed by nitric oxide reductase subunit C: BAB2_0955; nitric oxide reductase subunit B: BAB2_0954.
4. Nitrous oxide <=> Nitrogen. Nitrogen + 2 Ferricytochrome c + H2O <=> Nitrous oxide + 2 Ferrocytochrome c + 2 H+ (R02804, EC 1.7.2.4). Catalysed by nitrous-oxide reductase: nosZ (BAB2_0928).

Entner-Doudoroff pathway, glucose-6P => glyceraldehyde-3P + pyruvate (module M00008, complete in this genome):
1. beta-D-Glucose 6-phosphate <=> D-Glucono-1,5-lactone 6-phosphate. Reaction R02736 (BAB2_0460), as in step 1 of module M00006.
2. D-Glucono-1,5-lactone 6-phosphate <=> 6-Phospho-D-gluconate. Reaction R02035 (pgl), as in step 2 of module M00006.
3. 6-Phospho-D-gluconate <=> 2-Dehydro-3-deoxy-6-phospho-D-gluconate. 6-Phospho-D-gluconate <=> 2-Dehydro-3-deoxy-6-phospho-D-gluconate + H2O (R02036, EC 4.2.1.12). Catalysed by phosphogluconate dehydratase: BAB2_0458.
4. 2-Dehydro-3-deoxy-6-phospho-D-gluconate <=> D-Glyceraldehyde 3-phosphate + Pyruvate (R05605, EC 4.1.2.14). Catalysed by 2-dehydro-3-deoxyphosphogluconate aldolase / (4S)-4-hydroxy-2-oxoglutarate aldolase: BAB2_0083.

CAM (Crassulacean acid metabolism), light (module M00169, complete in this genome):
1. (S)-Malate <=> Pyruvate + CO2. (S)-Malate + NADP+ <=> Pyruvate + CO2 + NADPH + H+ (R00216, EC 1.1.1.40). Catalysed by malate dehydrogenase (oxaloacetate-decarboxylating)(NADP+): BAB1_1036.
2. Pyruvate <=> Phosphoenolpyruvate. ATP + Pyruvate + Orthophosphate <=> AMP + Phosphoenolpyruvate + Diphosphate (R00206, EC 2.7.9.1). Catalysed by pyruvate, orthophosphate dikinase: ppdK (BAB1_0525).

Pentose phosphate pathway (Pentose phosphate cycle) (module M00004, partly present):
1. beta-D-Glucose 6-phosphate <=> D-Glucono-1,5-lactone 6-phosphate. Reaction R02736 (BAB2_0460), as in step 1 of module M00006. Alternatively: Reaction R10907 (BAB2_0460), as in step 1 of module M00006.
2. D-Glucono-1,5-lactone 6-phosphate <=> 6-Phospho-D-gluconate. Reaction R02035 (pgl), as in step 2 of module M00006.
3. 6-Phospho-D-gluconate <=> D-Ribulose 5-phosphate. Reaction R01528 (gnd), as in step 3 of module M00006. Alternatively: Reaction R10221 (gnd), as in step 3 of module M00006.
4. D-Ribulose 5-phosphate <=> D-Xylulose 5-phosphate (R01529, EC 5.1.3.1). Catalysed by ribulose-phosphate 3-epimerase: rpe (BAB1_0869).
5. From the product of step 3: D-Ribulose 5-phosphate <=> D-Ribose 5-phosphate. Reaction R01056. No gene is listed for this step.
6. D-Ribose 5-phosphate + D-Xylulose 5-phosphate <=> Sedoheptulose 7-phosphate + D-Glyceraldehyde 3-phosphate. Sedoheptulose 7-phosphate + D-Glyceraldehyde 3-phosphate <=> D-Ribose 5-phosphate + D-Xylulose 5-phosphate (R01641, EC 2.2.1.1). Catalysed by transketolase: tkt (BAB1_1740).
7. Sedoheptulose 7-phosphate + D-Glyceraldehyde 3-phosphate <=> D-Erythrose 4-phosphate + D-Fructose 6-phosphate (R08575, EC 2.2.1.2). Catalysed by transaldolase: BAB1_1813.
8. D-Erythrose 4-phosphate + D-Xylulose 5-phosphate <=> D-Fructose 6-phosphate + D-Glyceraldehyde 3-phosphate. D-Fructose 6-phosphate + D-Glyceraldehyde 3-phosphate <=> D-Erythrose 4-phosphate + D-Xylulose 5-phosphate (R01067, EC 2.2.1.1). Catalysed by transketolase: tkt.
9. D-Fructose 6-phosphate <=> alpha-D-Glucose 6-phosphate. alpha-D-Glucose 6-phosphate <=> D-Fructose 6-phosphate (R13199, EC 5.3.1.9). Catalysed by glucose-6-phosphate isomerase: BAB1_0316.
10. alpha-D-Glucose 6-phosphate <=> beta-D-Glucose 6-phosphate (R02739, EC 5.3.1.9). Catalysed by glucose-6-phosphate isomerase: BAB1_0316.

Reductive pentose phosphate cycle (Calvin cycle) (module M00165, partly present):
1. CO2 + D-Ribulose 1,5-bisphosphate <=> 3-Phospho-D-glycerate. Reaction R00024. No gene is listed for this step.
2. 3-Phospho-D-glycerate <=> 3-Phospho-D-glyceroyl phosphate. ATP + 3-Phospho-D-glycerate <=> ADP + 3-Phospho-D-glyceroyl phosphate (R01512, EC 2.7.2.3). Catalysed by phosphoglycerate kinase: BAB1_1742.
3. 3-Phospho-D-glyceroyl phosphate <=> D-Glyceraldehyde 3-phosphate. D-Glyceraldehyde 3-phosphate + Orthophosphate + NAD+ <=> 3-Phospho-D-glyceroyl phosphate + NADH + H+ (R01061, EC 1.2.1.12). Catalysed by glyceraldehyde 3-phosphate dehydrogenase (phosphorylating): gap (BAB1_1741).
4. D-Glyceraldehyde 3-phosphate <=> Glycerone phosphate (R01015, EC 5.3.1.1). Catalysed by triosephosphate isomerase (TIM): tpiA-1 (BAB1_1161).
5. D-Glyceraldehyde 3-phosphate + Glycerone phosphate <=> D-Fructose 1,6-bisphosphate. D-Fructose 1,6-bisphosphate <=> Glycerone phosphate + D-Glyceraldehyde 3-phosphate (R01068, EC 4.1.2.13). Catalysed by fructose-bisphosphate aldolase, class II: fbaA (BAB2_0365).
6. D-Fructose 1,6-bisphosphate <=> D-Fructose 6-phosphate. D-Fructose 1,6-bisphosphate + H2O <=> D-Fructose 6-phosphate + Orthophosphate (R00762, EC 3.1.3.11). Catalysed by fructose-1,6-bisphosphatase I: BAB2_0364; fructose-1,6-bisphosphatase II / sedoheptulose-1,7-bisphosphatase: glpX (BAB1_1292).
7. D-Fructose 6-phosphate + D-Glyceraldehyde 3-phosphate <=> D-Erythrose 4-phosphate + D-Xylulose 5-phosphate. Reaction R01067 (tkt), as in step 8 of module M00004.
8. D-Erythrose 4-phosphate + Glycerone phosphate <=> Sedoheptulose 1,7-bisphosphate. Sedoheptulose 1,7-bisphosphate <=> Glycerone phosphate + D-Erythrose 4-phosphate (R01829, EC 4.1.2.13). Catalysed by fructose-bisphosphate aldolase, class II: fbaA.
9. From the product of step 7: D-Erythrose 4-phosphate + D-Fructose 6-phosphate <=> Sedoheptulose 7-phosphate + D-Glyceraldehyde 3-phosphate. Reaction R08575 (BAB1_1813), as in step 7 of module M00004.
10. From the product of step 8: Sedoheptulose 1,7-bisphosphate <=> Sedoheptulose 7-phosphate. Sedoheptulose 1,7-bisphosphate + H2O <=> Sedoheptulose 7-phosphate + Orthophosphate (R01845, EC 3.1.3.11, 3.1.3.37). Catalysed by fructose-1,6-bisphosphatase II / sedoheptulose-1,7-bisphosphatase: glpX.
11. Sedoheptulose 7-phosphate + D-Glyceraldehyde 3-phosphate <=> D-Ribose 5-phosphate + D-Xylulose 5-phosphate. Reaction R01641 (tkt), as in step 6 of module M00004.
12. D-Ribose 5-phosphate <=> D-Ribulose 5-phosphate. Reaction R01056. No gene is listed for this step.
13. From the product of step 11: D-Xylulose 5-phosphate <=> D-Ribulose 5-phosphate. Reaction R01529 (rpe), as in step 4 of module M00004.
14. D-Ribulose 5-phosphate <=> D-Ribulose 1,5-bisphosphate. Reaction R01523. No gene is listed for this step.

Reductive citrate cycle (Arnon-Buchanan cycle) (module M00173, partly present):
1. Acetyl-CoA <=> Pyruvate. Reaction R01196 or R10866. No gene is listed for this step.
2. Pyruvate <=> Phosphoenolpyruvate. Reaction R00206 (ppdK), as in step 2 of module M00169.
3. Phosphoenolpyruvate <=> Oxaloacetate. Reaction R00345. No gene is listed for this step.
  Alternative to steps 2-3: Pyruvate <=> Oxaloacetate. ATP + Pyruvate + HCO3- <=> ADP + Orthophosphate + Oxaloacetate (R00344, EC 6.4.1.1). Catalysed by pyruvate carboxylase: pyc (BAB1_1791).
4. Oxaloacetate <=> (S)-Malate. (S)-Malate + NAD+ <=> Oxaloacetate + NADH + H+ (R00342, EC 1.1.1.37). Catalysed by malate dehydrogenase: mdh (BAB1_1927).
5. (S)-Malate <=> Fumarate. (S)-Malate <=> Fumarate + H2O (R01082, EC 4.2.1.2). Catalysed by fumarate hydratase, class I: BAB1_0977; fumarate hydratase, class II: fumC (BAB2_0186).
6. Fumarate <=> Succinate. Quinone + Succinate <=> Hydroquinone + Fumarate (R02164, EC 1.3.5.1). Catalysed by succinate dehydrogenase flavoprotein subunit: BAB1_1901; succinate dehydrogenase iron-sulfur subunit: BAB1_1900; succinate dehydrogenase cytochrome b subunit: sdhC (BAB1_1903); succinate dehydrogenase membrane anchor subunit: BAB1_1902.
7. Succinate <=> Succinyl-CoA. ATP + Succinate + CoA <=> ADP + Orthophosphate + Succinyl-CoA (R00405, EC 6.2.1.5). Catalysed by succinyl-CoA synthetase alpha subunit: BAB1_1925; succinyl-CoA synthetase beta subunit: sucC (BAB1_1926).
8. Succinyl-CoA <=> 2-Oxoglutarate. Reaction R01197. No gene is listed for this step.
9. 2-Oxoglutarate <=> Isocitrate. Isocitrate + NADP+ <=> 2-Oxoglutarate + CO2 + NADPH + H+ (R00267, EC 1.1.1.42). Catalysed by isocitrate dehydrogenase: BAB1_1221.
10. Isocitrate <=> cis-Aconitate. Isocitrate <=> cis-Aconitate + H2O (R01900, EC 4.2.1.3). Catalysed by aconitate hydratase: BAB1_0090.
11. cis-Aconitate <=> Citrate. Citrate <=> cis-Aconitate + H2O (R01325, EC 4.2.1.3). Catalysed by aconitate hydratase: BAB1_0090.
12. Citrate <=> (3S)-Citryl-CoA. Reaction R01322. No gene is listed for this step.
13. (3S)-Citryl-CoA <=> Oxaloacetate + Acetyl-CoA. Reaction R00354. No gene is listed for this step.

Assimilatory sulfate reduction, sulfate => H2S (module M00176, partly present):
1. Sulfate <=> Adenylyl sulfate. ATP + Sulfate <=> Diphosphate + Adenylyl sulfate (R00529, EC 2.7.7.4). Catalysed by bifunctional enzyme CysN/CysC: BAB1_0194; sulfate adenylyltransferase subunit 2: BAB1_0193.
2. Adenylyl sulfate <=> 3'-Phosphoadenylyl sulfate. ATP + Adenylyl sulfate <=> ADP + 3'-Phosphoadenylyl sulfate (R00509, EC 2.7.1.25). Catalysed by bifunctional enzyme CysN/CysC: BAB1_0194.
3. 3'-Phosphoadenylyl sulfate <=> Sulfite. Thioredoxin + 3'-Phosphoadenylyl sulfate <=> Thioredoxin disulfide + Sulfite + Adenosine 3',5'-bisphosphate (R02021, EC 1.8.4.8). Catalysed by phosphoadenosine phosphosulfate reductase: cysH (BAB1_0182).
4. Sulfite <=> Hydrogen sulfide. Hydrogen sulfide + 3 NADP+ + 3 H2O <=> Sulfite + 3 NADPH + 3 H+ (R00858, EC 1.8.1.2). Catalysed by sulfite reductase (NADPH) hemoprotein beta-component: cysI (BAB1_0181).

Further reactions:
  Acetyl-CoA <=> Malonyl-CoA. ATP + Acetyl-CoA + HCO3- <=> ADP + Orthophosphate + Malonyl-CoA (R00742, EC 6.4.1.2). Catalysed by acetyl-CoA carboxylase, biotin carboxylase subunit: accC (BAB1_0924); acetyl-CoA carboxylase carboxyl transferase subunit alpha: accA (BAB1_2033); acetyl-CoA carboxylase carboxyl transferase subunit beta: accD (BAB1_2109); acetyl-CoA carboxylase biotin carboxyl carrier protein: accB (BAB1_0925).
  3-Hydroxypropionyl-CoA <=> Propenoyl-CoA. 3-Hydroxypropionyl-CoA <=> Propenoyl-CoA + H2O (R03045, EC 4.2.1.17). Catalysed by enoyl-CoA hydratase: BAB1_2185, BAB2_1046; 3-hydroxyacyl-CoA dehydrogenase / enoyl-CoA hydratase / 3-hydroxybutyryl-CoA epimerase: BAB2_0444.
  Propanoyl-CoA <=> (S)-Methylmalonyl-CoA. ATP + Propanoyl-CoA + HCO3- <=> ADP + Orthophosphate + (S)-Methylmalonyl-CoA (R01859, EC 6.4.1.3). Catalysed by propionyl-CoA carboxylase alpha subunit: BAB1_1211; propionyl-CoA carboxylase beta subunit: BAB1_1210.
  (S)-Methylmalonyl-CoA <=> (R)-Methylmalonyl-CoA. (R)-Methylmalonyl-CoA <=> (S)-Methylmalonyl-CoA (R02765, EC 5.1.99.1). Catalysed by methylmalonyl-CoA/ethylmalonyl-CoA epimerase: BAB1_0838.
  (R)-Methylmalonyl-CoA <=> Succinyl-CoA (R00833, EC 5.4.99.2). Catalysed by methylmalonyl-CoA mutase: bhbA (BAB1_1212).
  3-Methylfumaryl-CoA <=> (3S)-Citramalyl-CoA. 3-Methylfumaryl-CoA + H2O <=> (3S)-Citramalyl-CoA (R09282, EC 4.2.1.153). Catalysed by 3-methylfumaryl-CoA hydratase: BAB2_0163.
  Crotonoyl-CoA <=> (S)-3-Hydroxybutanoyl-CoA. (S)-3-Hydroxybutanoyl-CoA <=> Crotonoyl-CoA + H2O (R03026, EC 4.2.1.17). Catalysed by enoyl-CoA hydratase: BAB1_2185, BAB2_1046; 3-hydroxyacyl-CoA dehydrogenase / enoyl-CoA hydratase / 3-hydroxybutyryl-CoA epimerase: BAB2_0444.
  (S)-3-Hydroxybutanoyl-CoA <=> Acetoacetyl-CoA. (S)-3-Hydroxybutanoyl-CoA + NAD+ <=> Acetoacetyl-CoA + NADH + H+ (R01975, EC 1.1.1.35). Catalysed by 3-hydroxyacyl-CoA dehydrogenase / enoyl-CoA hydratase / 3-hydroxybutyryl-CoA epimerase: BAB2_0444.
  Acetoacetyl-CoA <=> Acetyl-CoA. 2 Acetyl-CoA <=> CoA + Acetoacetyl-CoA (R00238, EC 2.3.1.9). Catalysed by acetyl-CoA C-acetyltransferase: phbA-1 (BAB1_1783), BAB2_0443, phbA-2 (BAB2_0790).
  Catechol <=> 2-Hydroxymuconate semialdehyde. Catechol + Oxygen <=> 2-Hydroxymuconate semialdehyde (R00816, EC 1.13.11.2). Catalysed by catechol 2,3-dioxygenase: BAB1_0867.
  4-Methylcatechol <=> 2-Hydroxy-5-methyl-cis,cis-muconic semialdehyde. 4-Methylcatechol + Oxygen <=> 2-Hydroxy-5-methyl-cis,cis-muconic semialdehyde (R05295, EC 1.13.11.2). Catalysed by catechol 2,3-dioxygenase: BAB1_0867.
  (2S)-Ethylmalonyl-CoA <=> (2R)-Ethylmalonyl-CoA (R09979, EC 5.1.99.1). Catalysed by methylmalonyl-CoA/ethylmalonyl-CoA epimerase: BAB1_0838.
  Oxaloacetate + Acetyl-CoA <=> Citrate. Citrate + CoA <=> Acetyl-CoA + H2O + Oxaloacetate (R00351, EC 2.3.3.1). Catalysed by citrate synthase: gltA (BAB1_1170).
  Isocitrate <=> Oxalosuccinate. Isocitrate + NADP+ <=> Oxalosuccinate + NADPH + H+ (R01899, EC 1.1.1.42). Catalysed by isocitrate dehydrogenase: BAB1_1221.
  Oxalosuccinate <=> 2-Oxoglutarate. Oxalosuccinate <=> 2-Oxoglutarate + CO2 (R00268, EC 1.1.1.42). Catalysed by isocitrate dehydrogenase: BAB1_1221.
  2-Oxoglutarate <=> L-Glutamate. L-Glutamate + NADP+ + H2O <=> 2-Oxoglutarate + Ammonia + NADPH + H+ (R00248, EC 1.4.1.13, 1.4.1.4). Catalysed by glutamate dehydrogenase (NADP+): BAB1_0228; glutamate synthase (NADPH) large chain: gltB (BAB2_0053); glutamate synthase (NADPH) small chain: gltD (BAB2_0054).
  5-Oxopentanoate <=> Glutarate. 5-Oxopentanoate + NAD+ + H2O <=> Glutarate + NADH + H+ (R02401, EC 1.2.1.20). Catalysed by succinate-semialdehyde dehydrogenase / glutarate-semialdehyde dehydrogenase: gabD (BAB1_1655), BAB2_0823, BAB2_1035.
  Glutaryl-CoA <=> Crotonoyl-CoA. Glutaryl-CoA + Electron-transferring flavoprotein <=> Crotonoyl-CoA + Reduced electron-transferring flavoprotein + CO2 (R02488, EC 1.3.8.6). Catalysed by glutaryl-CoA dehydrogenase: BAB1_1109.
  D-Lysine <=> 6-Amino-2-oxohexanoate (R13034). Catalysed by D-lysine oxidase: BAB2_0613.
  Delta1-Piperideine-2-carboxylate <=> L-Pipecolate. L-Pipecolate + NADP+ <=> Delta1-Piperideine-2-carboxylate + NADPH + H+ (R02203, EC 1.5.1.21). Catalysed by delta1-piperideine-2-carboxylate reductase: BAB2_0960.
  L-Pipecolate <=> (S)-2,3,4,5-Tetrahydropyridine-2-carboxylate. (S)-2,3,4,5-Tetrahydropyridine-2-carboxylate <=> L-Pipecolate (R08414). Catalysed by L-pipecolate oxidase: BAB2_0330.
  L-2-Aminoadipate 6-semialdehyde <=> L-2-Aminoadipate (R13037). Catalysed by L-aminoadipate-semialdehyde dehydrogenase: BAB2_0327.
  2-Oxoadipate <=> (R)-2-Hydroxyglutarate. 2-Oxoadipate + Oxygen <=> (R)-2-Hydroxyglutarate + CO2 (R13011, EC 1.13.11.93). Catalysed by 2-oxoadipate dioxygenase/decarboxylase: BAB2_0328.
  Glycine <=> L-Serine. 5,10-Methylenetetrahydrofolate + Glycine + H2O <=> Tetrahydrofolate + L-Serine (R00945, EC 2.1.2.1). Catalysed by glycine hydroxymethyltransferase: glyA (BAB1_0787).
  Hydroxypyruvate <=> D-Glycerate. D-Glycerate + NAD+ <=> Hydroxypyruvate + NADH + H+ (R01388, EC 1.1.1.26, 1.1.1.81). Catalysed by glyoxylate reductase: BAB1_2178; glyoxylate/hydroxypyruvate reductase: BAB1_0005.
  D-Glycerate <=> 2-Phospho-D-glycerate. D-Glycerate + ATP <=> 2-Phospho-D-glycerate + ADP (R08572, EC 2.7.1.165). Catalysed by glycerate 2-kinase: BAB1_0384.
  2-Phospho-D-glycerate <=> Phosphoenolpyruvate. 2-Phospho-D-glycerate <=> Phosphoenolpyruvate + H2O (R00658, EC 4.2.1.11). Catalysed by enolase 1/2/3: eno (BAB1_1155).
  trans-Cinnamate <=> cis-3-(3-Carboxyethenyl)-3,5-cyclohexadiene-1,2-diol. trans-Cinnamate + Oxygen + NADH + H+ <=> cis-3-(3-Carboxyethenyl)-3,5-cyclohexadiene-1,2-diol + NAD+ (R06783, EC 1.14.12.19). Catalysed by 3-phenylpropionate/trans-cinnamate dioxygenase ferredoxin reductase component: BAB2_0511.
  5-Carboxy-2-pentenoyl-CoA <=> (3S)-3-Hydroxyadipyl-CoA. 5-Carboxy-2-pentenoyl-CoA + H2O <=> (3S)-3-Hydroxyadipyl-CoA (R06942, EC 4.2.1.17). Catalysed by enoyl-CoA hydratase: BAB1_2185, BAB2_1046; 3-hydroxyacyl-CoA dehydrogenase / enoyl-CoA hydratase / 3-hydroxybutyryl-CoA epimerase: BAB2_0444.
  (3S)-3-Hydroxyadipyl-CoA <=> 3-Oxoadipyl-CoA. (3S)-3-Hydroxyadipyl-CoA + NAD+ <=> 3-Oxoadipyl-CoA + NADH + H+ (R06941, EC 1.1.1.157, 1.1.1.35). Catalysed by 3-hydroxybutyryl-CoA dehydrogenase: BAB1_1970, BAB2_1045; 3-hydroxyacyl-CoA dehydrogenase / enoyl-CoA hydratase / 3-hydroxybutyryl-CoA epimerase: BAB2_0444.
  3-Oxoadipyl-CoA <=> Succinyl-CoA. Succinyl-CoA + Acetyl-CoA <=> CoA + 3-Oxoadipyl-CoA (R00829, EC 2.3.1.174). Catalysed by 3-oxoadipyl-CoA thiolase: pcaF (BAB2_0606).
  Acetate <=> Acetyl phosphate. ATP + Acetate <=> ADP + Acetyl phosphate (R00315, EC 2.7.2.1). Catalysed by acetate kinase: BAB2_0835.
  Acetate <=> Acetyl-CoA. ATP + Acetate + CoA <=> AMP + Diphosphate + Acetyl-CoA (R00235, EC 6.2.1.1). Catalysed by acetyl-CoA synthetase: BAB1_1819.
  10-Formyltetrahydrofolate <=> 5,10-Methenyltetrahydrofolate. 5,10-Methenyltetrahydrofolate + H2O <=> 10-Formyltetrahydrofolate + H+ (R01655, EC 3.5.4.9). Catalysed by methylenetetrahydrofolate dehydrogenase (NADP+) / methenyltetrahydrofolate cyclohydrolase: folD (BAB2_0457).
  5,10-Methenyltetrahydrofolate <=> 5,10-Methylenetetrahydrofolate. 5,10-Methylenetetrahydrofolate + NADP+ <=> 5,10-Methenyltetrahydrofolate + NADPH (R01220, EC 1.5.1.5). Catalysed by methylenetetrahydrofolate dehydrogenase (NADP+) / methenyltetrahydrofolate cyclohydrolase: folD.
  5,10-Methylenetetrahydrofolate <=> 5-Methyltetrahydrofolate. 5-Methyltetrahydrofolate + NAD+ <=> 5,10-Methylenetetrahydrofolate + NADH + H+ (R07168, EC 1.5.1.54). Catalysed by methylenetetrahydrofolate reductase (NADH): metF (BAB1_1468).
  (2R)-3-Sulfolactate <=> 3-Sulfopyruvate. (2R)-3-Sulfolactate + NAD+ <=> 3-Sulfopyruvate + NADH + H+ (R07136, EC 1.1.1.37). Catalysed by malate dehydrogenase: mdh.
  L-Aspartate <=> 4-Phospho-L-aspartate. ATP + L-Aspartate <=> ADP + 4-Phospho-L-aspartate (R00480, EC 2.7.2.4). Catalysed by aspartate kinase: BAB1_1874.
  4-Phospho-L-aspartate <=> L-Aspartate 4-semialdehyde. L-Aspartate 4-semialdehyde + Orthophosphate + NADP+ <=> 4-Phospho-L-aspartate + NADPH + H+ (R02291, EC 1.2.1.11). Catalysed by aspartate-semialdehyde dehydrogenase: BAB2_0349.
  2-Hydroxy-5-carboxymethylmuconate semialdehyde <=> 5-Carboxymethyl-2-hydroxymuconate. 2-Hydroxy-5-carboxymethylmuconate semialdehyde + NAD+ + H2O <=> 5-Carboxymethyl-2-hydroxymuconate + NADH + H+ (R04418, EC 1.2.1.60). Catalysed by 5-carboxymethyl-2-hydroxymuconic-semialdehyde dehydrogenase: BAB2_1119.
  5-Carboxymethyl-2-hydroxymuconate <=> 5-Carboxy-2-oxohept-3-enedioate (R04379, EC 5.3.3.10). Catalysed by 5-carboxymethyl-2-hydroxymuconate isomerase: BAB2_1120.
  3-Oxopropanoate <=> Acetyl-CoA. 3-Oxopropanoate + CoA + NAD+ <=> Acetyl-CoA + CO2 + NADH + H+ (R00705, EC 1.2.1.18, 1.2.1.27). Catalysed by malonate-semialdehyde dehydrogenase (acetylating) / methylmalonate-semialdehyde dehydrogenase: mmsA (BAB1_1840).
  3-Oxopropanoate <=> Acetyl-CoA. 3-Oxopropanoate + CoA + NADP+ <=> Acetyl-CoA + CO2 + NADPH + H+ (R00706, EC 1.2.1.18). Catalysed by malonate-semialdehyde dehydrogenase (acetylating) / methylmalonate-semialdehyde dehydrogenase: mmsA.
  2-Oxo-2,3-dihydrofuran-5-acetate <=> 3-Oxoadipate. 2-Oxo-2,3-dihydrofuran-5-acetate + H2O <=> 3-Oxoadipate (R02991, EC 3.1.1.24). Catalysed by 3-oxoadipate enol-lactonase: pcaL (BAB2_0598).
  3-(Methylthio)propanoyl-CoA <=> 3-(Methylthio)acryloyl-CoA. 3-(Methylthio)propanoyl-CoA + Acceptor <=> 3-(Methylthio)acryloyl-CoA + Reduced acceptor (R11130, EC 1.3.99.41). Catalysed by 3-(methylsulfanyl)propanoyl-CoA dehydrogenase: BAB1_0440, BAB2_0442.
  Nitrate <=> Nitrite. Nitrate + Hydroquinone <=> Nitrite + Quinone + H2O (R09497, EC 1.7.5.1). Catalysed by nitrate reductase / nitrite oxidoreductase, alpha subunit: narG; nitrate reductase / nitrite oxidoreductase, beta subunit: narH; nitrate reductase gamma subunit: BAB2_0907.
  Thiosulfate <=> Tetrathionate. 2 Thiosulfate + 2 Ferricytochrome c <=> Tetrathionate + 2 Ferrocytochrome c (R00029, EC 1.8.2.2). Catalysed by thiosulfate dehydrogenase: BAB2_0850.
  (Z)-But-2-ene-1,2,3-tricarboxylate <=> (2S,3R)-3-Hydroxybutane-1,2,3-tricarboxylate. (2S,3R)-3-Hydroxybutane-1,2,3-tricarboxylate <=> (Z)-But-2-ene-1,2,3-tricarboxylate + H2O (R04425, EC 4.2.1.99). Catalysed by aconitate hydratase A / 2-methylisocitrate dehydratase: BAB1_0090.
  Acetaldehyde <=> Acetate. Acetaldehyde + NAD+ + H2O <=> Acetate + NADH + H+ (R00710, EC 1.2.1.3). Catalysed by aldehyde dehydrogenase (NAD+): BAB2_0566, BAB2_0976.
  Glycolate <=> Glyoxylate. Glycolate + NADP+ <=> Glyoxylate + NADPH + H+ (R00465, EC 1.1.1.79). Catalysed by glyoxylate/hydroxypyruvate reductase: BAB1_0005.
  Glycolate <=> Glyoxylate. Glycolate + Oxygen <=> Glyoxylate + Hydrogen peroxide (R00475, EC 1.1.3.15). Catalysed by glycolate dehydrogenase FAD-linked subunit: BAB2_0174; glycolate dehydrogenase FAD-binding subunit: glcE (BAB2_0175); glycolate dehydrogenase iron-sulfur subunit: glcF (BAB2_0176).
  Glycolate <=> Glyoxylate. Glycolate + Acceptor <=> Glyoxylate + Reduced acceptor (R00476, EC 1.1.99.14). Catalysed by glycolate dehydrogenase FAD-linked subunit: BAB2_0174; glycolate dehydrogenase FAD-binding subunit: glcE; glycolate dehydrogenase iron-sulfur subunit: glcF.
  Glycolate <=> Glyoxylate. Glycolate + NAD+ <=> Glyoxylate + NADH + H+ (R00717, EC 1.1.1.26). Catalysed by glyoxylate reductase: BAB1_2178.
  Succinate <=> Succinyl-CoA. Succinyl-CoA + Acetate <=> Acetyl-CoA + Succinate (R10343, EC 2.8.3.18). Catalysed by succinyl-CoA:acetate CoA-transferase: BAB1_1077.
  (S)-Malate <=> Glyoxylate. (S)-Malate + CoA <=> Acetyl-CoA + H2O + Glyoxylate (R00472, EC 2.3.3.9). Catalysed by malate synthase: BAB1_1663.
  Pyruvate <=> Phosphoenolpyruvate. ATP + Pyruvate <=> ADP + Phosphoenolpyruvate (R00200, EC 2.7.1.40). Catalysed by pyruvate kinase: pyk (BAB1_1761).
  Pyruvate <=> Acetyl-CoA. Pyruvate + CoA + NAD+ <=> Acetyl-CoA + CO2 + NADH + H+ (R00209, EC 1.2.1.104). Catalysed by pyruvate dehydrogenase E1 component subunit alpha: BAB1_1152; pyruvate dehydrogenase E1 component subunit beta: BAB1_1151; dihydrolipoyl dehydrogenase: BAB1_1149, lpdA-2 (BAB1_1918), lpdA-3 (BAB2_0712); pyruvate dehydrogenase E2 component (dihydrolipoyllysine-residue acetyltransferase): aceF (BAB1_1150), BAB2_0032.
  Pyruvate + Succinate semialdehyde <=> 2,4-Dihydroxyhept-2-enedioate. Succinate semialdehyde + Pyruvate <=> 2,4-Dihydroxyhept-2-enedioate (R01647, EC 4.1.2.52). Catalysed by 4-hydroxy-2-oxoheptanedioate aldolase: BAB1_0864, BAB2_1115.
